A KEGG organism pathway
Organism: Campylobacter lari CCUG 22395 (Prokaryotes > Bacteria > Campylobacterota > Campylobacter) (part 1 of 2)
Derived from the reference map by orthology, which does not show that the pathway is active here.

Reaction sequence 1:
Step 1: Pyruvate <=> (S)-2-Acetolactate. (S)-2-Acetolactate + CO2 <=> 2 Pyruvate (R00226, EC 2.2.1.6). Catalysed by acetolactate synthase I/II/III large subunit: ilvI (UPTC4110_0832); acetolactate synthase I/III small subunit: ilvH (UPTC4110_0831).
Step 2: (S)-2-Acetolactate <=> 3-Hydroxy-3-methyl-2-oxobutanoic acid (R05071, EC 1.1.1.86). Catalysed by ketol-acid reductoisomerase: ilvC (UPTC4110_0925).
Step 3: 3-Hydroxy-3-methyl-2-oxobutanoic acid <=> (R)-2,3-Dihydroxy-3-methylbutanoate. (R)-2,3-Dihydroxy-3-methylbutanoate + NADP+ <=> 3-Hydroxy-3-methyl-2-oxobutanoic acid + NADPH + H+ (R04440, EC 1.1.1.86). Catalysed by ketol-acid reductoisomerase: ilvC.
* Alternative to steps 2-3: (S)-2-Acetolactate => (R)-2,3-Dihydroxy-3-methylbutanoate. (R)-2,3-Dihydroxy-3-methylbutanoate + NADP+ <=> (S)-2-Acetolactate + NADPH + H+ (R04439, EC 1.1.1.86). Catalysed by ketol-acid reductoisomerase: ilvC.
Step 4: (R)-2,3-Dihydroxy-3-methylbutanoate <=> 3-Methyl-2-oxobutanoic acid. (R)-2,3-Dihydroxy-3-methylbutanoate <=> 3-Methyl-2-oxobutanoic acid + H2O (R04441, EC 4.2.1.9). Catalysed by dihydroxy-acid dehydratase: ilvD (UPTC4110_1516).
Step 5: 3-Methyl-2-oxobutanoic acid <=> L-Valine. L-Valine + 2-Oxoglutarate <=> 3-Methyl-2-oxobutanoic acid + L-Glutamate (R01214, EC 2.6.1.42). Catalysed by branched-chain amino acid aminotransferase: ilvE (UPTC4110_1382).
Step 6: New starting compound: 2-Oxobutanoate <=> (S)-2-Aceto-2-hydroxybutanoate. Pyruvate + 2-Oxobutanoate <=> (S)-2-Aceto-2-hydroxybutanoate + CO2 (R08648, EC 2.2.1.6). Catalysed by acetolactate synthase I/II/III large subunit: ilvI; acetolactate synthase I/III small subunit: ilvH.
Step 7: (S)-2-Aceto-2-hydroxybutanoate <=> (R)-3-Hydroxy-3-methyl-2-oxopentanoate (R05069, EC 1.1.1.86). Catalysed by ketol-acid reductoisomerase: ilvC.
Step 8: (R)-3-Hydroxy-3-methyl-2-oxopentanoate <=> (R)-2,3-Dihydroxy-3-methylpentanoate. (R)-2,3-Dihydroxy-3-methylpentanoate + NADP+ <=> (R)-3-Hydroxy-3-methyl-2-oxopentanoate + NADPH + H+ (R05068, EC 1.1.1.86). Catalysed by ketol-acid reductoisomerase: ilvC.
Step 9: (R)-2,3-Dihydroxy-3-methylpentanoate <=> (S)-3-Methyl-2-oxopentanoic acid. (R)-2,3-Dihydroxy-3-methylpentanoate <=> (S)-3-Methyl-2-oxopentanoic acid + H2O (R05070, EC 4.2.1.9). Catalysed by dihydroxy-acid dehydratase: ilvD.
Step 10: (S)-3-Methyl-2-oxopentanoic acid <=> L-Isoleucine. L-Isoleucine + 2-Oxoglutarate <=> (S)-3-Methyl-2-oxopentanoic acid + L-Glutamate (R02199, EC 2.6.1.42). Catalysed by branched-chain amino acid aminotransferase: ilvE.

Reaction sequence 2:
Step 1: 5-Phospho-alpha-D-ribose 1-diphosphate <=> 1-(5-Phospho-D-ribosyl)-ATP. 1-(5-Phospho-D-ribosyl)-ATP + Diphosphate <=> ATP + 5-Phospho-alpha-D-ribose 1-diphosphate (R01071, EC 2.4.2.17). Catalysed by ATP phosphoribosyltransferase: hisG(L) (UPTC4110_0100).
Step 2: 1-(5-Phospho-D-ribosyl)-ATP <=> Phosphoribosyl-AMP. 1-(5-Phospho-D-ribosyl)-ATP + H2O <=> Phosphoribosyl-AMP + Diphosphate (R04035, EC 3.6.1.31). Catalysed by phosphoribosyl-AMP cyclohydrolase / phosphoribosyl-ATP pyrophosphohydrolase: hisIE (UPTC4110_0106).
Step 3: Phosphoribosyl-AMP <=> 5-(5-Phospho-D-ribosylaminoformimino)-1-(5-phosphoribosyl)-imidazole-4-carboxamide. Phosphoribosyl-AMP + H2O <=> 5-(5-Phospho-D-ribosylaminoformimino)-1-(5-phosphoribosyl)-imidazole-4-carboxamide (R04037, EC 3.5.4.19). Catalysed by phosphoribosyl-AMP cyclohydrolase / phosphoribosyl-ATP pyrophosphohydrolase: hisIE.
Step 4: 5-(5-Phospho-D-ribosylaminoformimino)-1-(5-phosphoribosyl)-imidazole-4-carboxamide <=> N-(5'-Phospho-D-1'-ribulosylformimino)-5-amino-1-(5''-phospho-D-ribosyl)-4-imidazolecarboxamide (R04640, EC 5.3.1.16). Catalysed by phosphoribosylformimino-5-aminoimidazole carboxamide ribotide isomerase: hisA (UPTC4110_0104).
Step 5: N-(5'-Phospho-D-1'-ribulosylformimino)-5-amino-1-(5''-phospho-D-ribosyl)-4-imidazolecarboxamide <=> D-erythro-1-(Imidazol-4-yl)glycerol 3-phosphate. N-(5'-Phospho-D-1'-ribulosylformimino)-5-amino-1-(5''-phospho-D-ribosyl)-4-imidazolecarboxamide + L-Glutamine <=> D-erythro-1-(Imidazol-4-yl)glycerol 3-phosphate + 1-(5'-Phosphoribosyl)-5-amino-4-imidazolecarboxamide + L-Glutamate (R04558, EC 4.3.2.10). Catalysed by imidazole glycerol-phosphate synthase subunit HisF: hisF (UPTC4110_0105), UPTC4110_1302; imidazole glycerol-phosphate synthase subunit HisH: hisH (UPTC4110_0103), UPTC4110_1303.
Step 6: D-erythro-1-(Imidazol-4-yl)glycerol 3-phosphate <=> 3-(Imidazol-4-yl)-2-oxopropyl phosphate. D-erythro-1-(Imidazol-4-yl)glycerol 3-phosphate <=> 3-(Imidazol-4-yl)-2-oxopropyl phosphate + H2O (R03457, EC 4.2.1.19). Catalysed by imidazoleglycerol-phosphate dehydratase / histidinol-phosphatase: hisBJ (UPTC4110_0102).
Step 7: 3-(Imidazol-4-yl)-2-oxopropyl phosphate <=> L-Histidinol phosphate. L-Histidinol phosphate + 2-Oxoglutarate <=> 3-(Imidazol-4-yl)-2-oxopropyl phosphate + L-Glutamate (R03243, EC 2.6.1.9). Catalysed by histidinol-phosphate aminotransferase: hisC (UPTC4110_1332).
Step 8: L-Histidinol phosphate <=> L-Histidinol. L-Histidinol phosphate + H2O <=> L-Histidinol + Orthophosphate (R03013, EC 3.1.3.15). Catalysed by imidazoleglycerol-phosphate dehydratase / histidinol-phosphatase: hisBJ.
Step 9: L-Histidinol <=> L-Histidinal. L-Histidinol + NAD+ <=> L-Histidinal + NADH + H+ (R03012, EC 1.1.1.23). Catalysed by histidinol dehydrogenase: hisD (UPTC4110_0101).
Step 10: L-Histidinal <=> L-Histidine. L-Histidinal + H2O + NAD+ <=> L-Histidine + NADH + H+ (R01163, EC 1.1.1.23). Catalysed by histidinol dehydrogenase: hisD.

Reaction sequence 3:
Step 1: L-Glutamate <=> L-Glutamyl-tRNA(Glu). tRNA(Glu) + L-Glutamate + ATP <=> L-Glutamyl-tRNA(Glu) + Diphosphate + AMP (R05578, EC 6.1.1.17). Catalysed by glutamyl-tRNA synthetase: gltX2 (UPTC4110_1279).
Step 2: L-Glutamyl-tRNA(Glu) <=> (S)-4-Amino-5-oxopentanoate. L-Glutamyl-tRNA(Glu) + NADPH + H+ <=> (S)-4-Amino-5-oxopentanoate + tRNA(Glu) + NADP+ (R04109, EC 1.2.1.70). Catalysed by glutamyl-tRNA reductase: hemA (UPTC4110_0790).
Step 3: (S)-4-Amino-5-oxopentanoate <=> 5-Aminolevulinate. 5-Aminolevulinate <=> (S)-4-Amino-5-oxopentanoate (R02272, EC 5.4.3.8). Catalysed by glutamate-1-semialdehyde 2,1-aminomutase: hemL (UPTC4110_0588).
Step 4: 5-Aminolevulinate <=> Porphobilinogen. 2 5-Aminolevulinate <=> Porphobilinogen + 2 H2O (R00036, EC 4.2.1.24). Catalysed by porphobilinogen synthase: hemB (UPTC4110_1112).
Step 5: Porphobilinogen <=> Hydroxymethylbilane. 4 Porphobilinogen + H2O <=> Hydroxymethylbilane + 4 Ammonia (R00084, EC 2.5.1.61). Catalysed by hydroxymethylbilane synthase: hemC (UPTC4110_0787).
Step 6: Hydroxymethylbilane <=> Uroporphyrinogen III. Hydroxymethylbilane <=> Uroporphyrinogen III + H2O (R03165, EC 4.2.1.75). Catalysed by uroporphyrinogen-III synthase: hemD (UPTC4110_1103).
Step 7: Uroporphyrinogen III <=> Coproporphyrinogen III. Uroporphyrinogen III <=> Coproporphyrinogen III + 4 CO2 (R03197, EC 4.1.1.37). Catalysed by uroporphyrinogen decarboxylase: hemE (UPTC4110_0535).
Step 8: Coproporphyrinogen III <=> Protoporphyrinogen IX. Coproporphyrinogen III + 2 S-Adenosyl-L-methionine <=> Protoporphyrinogen IX + 2 CO2 + 2 L-Methionine + 2 5'-Deoxyadenosine (R06895, EC 1.3.98.3). Catalysed by oxygen-independent coproporphyrinogen III oxidase: hemN2 (UPTC4110_1114).
Step 9: Protoporphyrinogen IX => Protoporphyrin. Protoporphyrinogen IX + 3 Acceptor <=> Protoporphyrin + 3 Reduced acceptor (R12605, EC 1.3.99.-). Catalysed by protoporphyrinogen IX oxidase: UPTC4110_1539.
Step 10: Protoporphyrin <=> Heme. Protoporphyrin + Fe2+ <=> Heme + 2 H+ (R00310, EC 4.98.1.1). Catalysed by protoporphyrin/coproporphyrin ferrochelatase: hemH (UPTC4110_1048).

Reaction sequence 4:
Step 1: Phosphoenolpyruvate + D-Erythrose 4-phosphate <=> 2-Dehydro-3-deoxy-D-arabino-heptonate 7-phosphate. Phosphoenolpyruvate + D-Erythrose 4-phosphate + H2O <=> 2-Dehydro-3-deoxy-D-arabino-heptonate 7-phosphate + Orthophosphate (R01826, EC 2.5.1.54). Catalysed by 3-deoxy-7-phosphoheptulonate synthase: aroG (UPTC4110_0967).
Step 2: 2-Dehydro-3-deoxy-D-arabino-heptonate 7-phosphate <=> 3-Dehydroquinate. 2-Dehydro-3-deoxy-D-arabino-heptonate 7-phosphate <=> 3-Dehydroquinate + Orthophosphate (R03083, EC 4.2.3.4). Catalysed by 3-dehydroquinate synthase: aroB (UPTC4110_0714).
Step 3: 3-Dehydroquinate <=> 3-Dehydroshikimate. 3-Dehydroquinate <=> 3-Dehydroshikimate + H2O (R03084, EC 4.2.1.10). Catalysed by 3-dehydroquinate dehydratase II: aroD (UPTC4110_0230).
Step 4: 3-Dehydroshikimate <=> Shikimate. Shikimate + NADP+ <=> 3-Dehydroshikimate + NADPH + H+ (R02413, EC 1.1.1.25). Catalysed by shikimate dehydrogenase: aroE (UPTC4110_0495).
Step 5: Shikimate <=> Shikimate 3-phosphate. ATP + Shikimate <=> ADP + Shikimate 3-phosphate (R02412, EC 2.7.1.71). Catalysed by shikimate kinase: aroK (UPTC4110_0541).
Step 6: Shikimate 3-phosphate <=> 5-O-(1-Carboxyvinyl)-3-phosphoshikimate. Phosphoenolpyruvate + Shikimate 3-phosphate <=> Orthophosphate + 5-O-(1-Carboxyvinyl)-3-phosphoshikimate (R03460, EC 2.5.1.19). Catalysed by 3-phosphoshikimate 1-carboxyvinyltransferase: aroA (UPTC4110_1179).
Step 7: 5-O-(1-Carboxyvinyl)-3-phosphoshikimate <=> Chorismate. 5-O-(1-Carboxyvinyl)-3-phosphoshikimate <=> Chorismate + Orthophosphate (R01714, EC 4.2.3.5). Catalysed by chorismate synthase: aroC (UPTC4110_1465).

Reaction sequence 5:
Step 1: L-Aspartate <=> 4-Phospho-L-aspartate. ATP + L-Aspartate <=> ADP + 4-Phospho-L-aspartate (R00480, EC 2.7.2.4). Catalysed by aspartate kinase: lysC (UPTC4110_0684).
Step 2: 4-Phospho-L-aspartate <=> L-Aspartate 4-semialdehyde. L-Aspartate 4-semialdehyde + Orthophosphate + NADP+ <=> 4-Phospho-L-aspartate + NADPH + H+ (R02291, EC 1.2.1.11). Catalysed by aspartate-semialdehyde dehydrogenase: asd (UPTC4110_0533).
Step 3: L-Aspartate 4-semialdehyde <=> L-Homoserine. L-Homoserine + NAD+ <=> L-Aspartate 4-semialdehyde + NADH + H+ (R01773, EC 1.1.1.3). Catalysed by homoserine dehydrogenase: hom (UPTC4110_1392). Alternatively: L-Homoserine + NADP+ <=> L-Aspartate 4-semialdehyde + NADPH + H+ (R01775, EC 1.1.1.3). Catalysed by homoserine dehydrogenase: hom.
Step 4: L-Homoserine <=> O-Phospho-L-homoserine. ATP + L-Homoserine <=> ADP + O-Phospho-L-homoserine (R01771, EC 2.7.1.39). Catalysed by homoserine kinase: thrB (UPTC4110_0218).
Step 5: O-Phospho-L-homoserine <=> L-Threonine. O-Phospho-L-homoserine + H2O <=> L-Threonine + Orthophosphate (R01466, EC 4.2.3.1). Catalysed by threonine synthase: thrC (UPTC4110_0876).

Reaction sequence 6:
Step 1: L-Serine <=> O-Acetyl-L-serine. L-Serine + Acetyl-CoA <=> O-Acetyl-L-serine + CoA (R00586, EC 2.3.1.30). Catalysed by serine O-acetyltransferase: cysE (UPTC4110_0767).
Step 2: O-Acetyl-L-serine + Hydrogen sulfide <=> L-Cysteine. O-Acetyl-L-serine + Hydrogen sulfide <=> L-Cysteine + Acetate (R00897, EC 2.5.1.47). Catalysed by cysteine synthase: cysK (UPTC4110_1211).

Reaction sequence 7 (genes listed for only part of it):
Step 1: GTP <=> 2,5-Diamino-6-(5-phospho-D-ribosylamino)pyrimidin-4(3H)-one. GTP + 4 H2O <=> Formate + 2,5-Diamino-6-(5-phospho-D-ribosylamino)pyrimidin-4(3H)-one + 2 Orthophosphate (R00425, EC 3.5.4.25). Catalysed by GTP cyclohydrolase II: ribA (UPTC4110_1111); 3,4-dihydroxy 2-butanone 4-phosphate synthase / GTP cyclohydrolase II: ribAB (UPTC4110_0613).
Step 2: 2,5-Diamino-6-(5-phospho-D-ribosylamino)pyrimidin-4(3H)-one <=> 5-Amino-6-(5'-phosphoribosylamino)uracil. 2,5-Diamino-6-(5-phospho-D-ribosylamino)pyrimidin-4(3H)-one + H2O <=> 5-Amino-6-(5'-phosphoribosylamino)uracil + Ammonia (R03459, EC 3.5.4.26). Catalysed by diaminohydroxyphosphoribosylaminopyrimidine deaminase / 5-amino-6-(5-phosphoribosylamino)uracil reductase: ribD (UPTC4110_0227).
Step 3: 5-Amino-6-(5'-phosphoribosylamino)uracil <=> 5-Amino-6-(5'-phospho-D-ribitylamino)uracil. 5-Amino-6-(5'-phospho-D-ribitylamino)uracil + NADP+ <=> 5-Amino-6-(5'-phosphoribosylamino)uracil + NADPH + H+ (R03458, EC 1.1.1.193). Catalysed by diaminohydroxyphosphoribosylaminopyrimidine deaminase / 5-amino-6-(5-phosphoribosylamino)uracil reductase: ribD.
Step 4: 5-Amino-6-(5'-phospho-D-ribitylamino)uracil <=> 5-Amino-6-(1-D-ribitylamino)uracil. Reaction R07280. No gene is listed for this step.
Step 5: New starting compound: D-Ribulose 5-phosphate <=> L-3,4-Dihydroxybutan-2-one 4-phosphate. D-Ribulose 5-phosphate <=> L-3,4-Dihydroxybutan-2-one 4-phosphate + Formate (R07281, EC 4.1.99.12). Catalysed by 3,4-dihydroxy 2-butanone 4-phosphate synthase / GTP cyclohydrolase II: ribAB.
Step 6: 5-Amino-6-(1-D-ribitylamino)uracil + L-3,4-Dihydroxybutan-2-one 4-phosphate <=> 6,7-Dimethyl-8-(D-ribityl)lumazine. 5-Amino-6-(1-D-ribitylamino)uracil + L-3,4-Dihydroxybutan-2-one 4-phosphate <=> 6,7-Dimethyl-8-(D-ribityl)lumazine + 2 H2O + Orthophosphate (R04457, EC 2.5.1.78). Catalysed by 6,7-dimethyl-8-ribityllumazine synthase: ribH (UPTC4110_0546).
Step 7: 6,7-Dimethyl-8-(D-ribityl)lumazine <=> Riboflavin. 2 6,7-Dimethyl-8-(D-ribityl)lumazine <=> Riboflavin + 5-Amino-6-(1-D-ribitylamino)uracil (R00066, EC 2.5.1.9). Catalysed by riboflavin synthase: ribE (UPTC4110_1082).
Step 8: Riboflavin <=> FMN. ATP + Riboflavin <=> ADP + FMN (R00549, EC 2.7.1.26). Catalysed by riboflavin kinase / FMN adenylyltransferase: ribF (UPTC4110_0690).
Step 9: FMN <=> FAD. ATP + FMN <=> Diphosphate + FAD (R00161, EC 2.7.7.2). Catalysed by riboflavin kinase / FMN adenylyltransferase: ribF.

Reaction sequence 8 (genes listed for only part of it):
Step 1: D-Glyceraldehyde 3-phosphate + Pyruvate <=> 1-Deoxy-D-xylulose 5-phosphate. Pyruvate + D-Glyceraldehyde 3-phosphate <=> 1-Deoxy-D-xylulose 5-phosphate + CO2 (R05636, EC 2.2.1.7). Catalysed by 1-deoxy-D-xylulose-5-phosphate synthase: dxs (UPTC4110_1328).
Step 2: 1-Deoxy-D-xylulose 5-phosphate <=> 2-C-Methyl-D-erythritol 4-phosphate. 2-C-Methyl-D-erythritol 4-phosphate + NADP+ <=> 1-Deoxy-D-xylulose 5-phosphate + NADPH + H+ (R05688, EC 1.1.1.267). Catalysed by 1-deoxy-D-xylulose-5-phosphate reductoisomerase: dxr (UPTC4110_1508).
Step 3: 2-C-Methyl-D-erythritol 4-phosphate <=> 4-(Cytidine 5'-diphospho)-2-C-methyl-D-erythritol. 2-C-Methyl-D-erythritol 4-phosphate + CTP <=> 4-(Cytidine 5'-diphospho)-2-C-methyl-D-erythritol + Diphosphate (R05633, EC 2.7.7.60). Catalysed by 2-C-methyl-D-erythritol 4-phosphate cytidylyltransferase / 2-C-methyl-D-erythritol 2,4-cyclodiphosphate synthase: ispDF (UPTC4110_0247).
Step 4: 4-(Cytidine 5'-diphospho)-2-C-methyl-D-erythritol <=> 2-Phospho-4-(cytidine 5'-diphospho)-2-C-methyl-D-erythritol. 4-(Cytidine 5'-diphospho)-2-C-methyl-D-erythritol + ATP <=> 2-Phospho-4-(cytidine 5'-diphospho)-2-C-methyl-D-erythritol + ADP (R05634, EC 2.7.1.148). Catalysed by 4-diphosphocytidyl-2-C-methyl-D-erythritol kinase: ispE (UPTC4110_1037).
Step 5: 2-Phospho-4-(cytidine 5'-diphospho)-2-C-methyl-D-erythritol <=> 2-C-Methyl-D-erythritol 2,4-cyclodiphosphate. 2-Phospho-4-(cytidine 5'-diphospho)-2-C-methyl-D-erythritol <=> 2-C-Methyl-D-erythritol 2,4-cyclodiphosphate + CMP (R05637, EC 4.6.1.12). Catalysed by 2-C-methyl-D-erythritol 4-phosphate cytidylyltransferase / 2-C-methyl-D-erythritol 2,4-cyclodiphosphate synthase: ispDF.
Step 6: 2-C-Methyl-D-erythritol 2,4-cyclodiphosphate <=> 1-Hydroxy-2-methyl-2-butenyl 4-diphosphate. 2-C-Methyl-D-erythritol 2,4-cyclodiphosphate + 2 Reduced ferredoxin <=> 1-Hydroxy-2-methyl-2-butenyl 4-diphosphate + H2O + 2 Oxidized ferredoxin (R08689, EC 1.17.7.1). Catalysed by (E)-4-hydroxy-3-methylbut-2-enyl-diphosphate synthase: ispG (UPTC4110_1168). Alternatively: 1-Hydroxy-2-methyl-2-butenyl 4-diphosphate + H2O + Oxidized flavodoxin <=> 2-C-Methyl-D-erythritol 2,4-cyclodiphosphate + Reduced flavodoxin (R10859, EC 1.17.7.3). Catalysed by (E)-4-hydroxy-3-methylbut-2-enyl-diphosphate synthase: ispG.
Step 7: 1-Hydroxy-2-methyl-2-butenyl 4-diphosphate <=> Isopentenyl diphosphate. 1-Hydroxy-2-methyl-2-butenyl 4-diphosphate + 2 Reduced ferredoxin + 2 H+ <=> Isopentenyl diphosphate + 2 Oxidized ferredoxin + H2O (R05884, EC 1.17.7.4). Catalysed by 4-hydroxy-3-methylbut-2-en-1-yl diphosphate reductase: ispH (UPTC4110_1178).
Step 8: Isopentenyl diphosphate <=> Dimethylallyl diphosphate. Reaction R01123. No gene is listed for this step.

Reaction sequence 9 (genes listed for only part of it):
Step 1: L-Aspartate <=> 4-Phospho-L-aspartate. Reaction R00480 (lysC), as in step 1 of reaction sequence 5.
Step 2: 4-Phospho-L-aspartate <=> L-Aspartate 4-semialdehyde. Reaction R02291 (asd), as in step 2 of reaction sequence 5.
Step 3: L-Aspartate 4-semialdehyde <=> (2S,4S)-4-Hydroxy-2,3,4,5-tetrahydrodipicolinate. L-Aspartate 4-semialdehyde + Pyruvate <=> (2S,4S)-4-Hydroxy-2,3,4,5-tetrahydrodipicolinate + H2O (R10147, EC 4.3.3.7). Catalysed by 4-hydroxy-tetrahydrodipicolinate synthase: dapA (UPTC4110_0637).
Step 4: (2S,4S)-4-Hydroxy-2,3,4,5-tetrahydrodipicolinate <=> 2,3,4,5-Tetrahydrodipicolinate. 2,3,4,5-Tetrahydrodipicolinate + NAD+ + H2O <=> (2S,4S)-4-Hydroxy-2,3,4,5-tetrahydrodipicolinate + NADH + H+ (R04198, EC 1.17.1.8). Catalysed by 4-hydroxy-tetrahydrodipicolinate reductase: dapB (UPTC4110_1387). Alternatively: 2,3,4,5-Tetrahydrodipicolinate + NADP+ + H2O <=> (2S,4S)-4-Hydroxy-2,3,4,5-tetrahydrodipicolinate + NADPH + H+ (R04199, EC 1.17.1.8). Catalysed by 4-hydroxy-tetrahydrodipicolinate reductase: dapB.
Step 5: 2,3,4,5-Tetrahydrodipicolinate <=> LL-2,6-Diaminoheptanedioate. Reaction R07613. No gene is listed for this step.
Step 6: LL-2,6-Diaminoheptanedioate <=> meso-2,6-Diaminoheptanedioate (R02735, EC 5.1.1.7). Catalysed by diaminopimelate epimerase: dapF (UPTC4110_0056).
Step 7: meso-2,6-Diaminoheptanedioate <=> L-Lysine. meso-2,6-Diaminoheptanedioate <=> L-Lysine + CO2 (R00451, EC 4.1.1.20). Catalysed by diaminopimelate decarboxylase: lysA (UPTC4110_1335).

Reaction sequence 10 (genes listed for only part of it):
Step 1: Ammonia <=> L-Glutamine. ATP + L-Glutamate + Ammonia <=> ADP + Orthophosphate + L-Glutamine (R00253, EC 6.3.1.2). Catalysed by glutamine synthetase: glnA (UPTC4110_0984).
Step 2: L-Glutamine <=> Carbamoyl phosphate. 2 ATP + L-Glutamine + HCO3- + H2O <=> 2 ADP + Orthophosphate + L-Glutamate + Carbamoyl phosphate (R00575, EC 6.3.5.5). Catalysed by carbamoyl-phosphate synthase large subunit: carB (UPTC4110_1372); carbamoyl-phosphate synthase small subunit: carA (UPTC4110_0368).
Step 3: Carbamoyl phosphate <=> L-Citrulline. Reaction R01398. No gene is listed for this step.
Step 4: L-Citrulline <=> N-(L-Arginino)succinate. ATP + L-Citrulline + L-Aspartate <=> AMP + Diphosphate + N-(L-Arginino)succinate (R01954, EC 6.3.4.5). Catalysed by argininosuccinate synthase: argG (UPTC4110_0774).
Step 5: N-(L-Arginino)succinate <=> L-Arginine. N-(L-Arginino)succinate <=> Fumarate + L-Arginine (R01086, EC 4.3.2.1). Catalysed by argininosuccinate lyase: argH (UPTC4110_0281).
Step 6: L-Arginine <=> CO2 + Ammonia. Reaction R13308. No gene is listed for this step.

Reaction sequence 11:
Step 1: Dimethylallyl diphosphate + Isopentenyl diphosphate <=> Geranyl diphosphate. Dimethylallyl diphosphate + Isopentenyl diphosphate <=> Diphosphate + Geranyl diphosphate (R01658, EC 2.5.1.1). Catalysed by geranylgeranyl diphosphate synthase, type II: ispA (UPTC4110_0114).
Step 2: Geranyl diphosphate + Isopentenyl diphosphate <=> trans,trans-Farnesyl diphosphate. Geranyl diphosphate + Isopentenyl diphosphate <=> Diphosphate + trans,trans-Farnesyl diphosphate (R02003, EC 2.5.1.10). Catalysed by geranylgeranyl diphosphate synthase, type II: ispA.
Step 3: trans,trans-Farnesyl diphosphate + Isopentenyl diphosphate <=> Geranylgeranyl diphosphate. trans,trans-Farnesyl diphosphate + Isopentenyl diphosphate <=> Diphosphate + Geranylgeranyl diphosphate (R02061, EC 2.5.1.29). Catalysed by geranylgeranyl diphosphate synthase, type II: ispA.

Reaction sequence 12 (genes listed for only part of it):
Step 1: D-Glucose 1-phosphate <=> dTDP-glucose. dTTP + D-Glucose 1-phosphate <=> Diphosphate + dTDP-glucose (R02328, EC 2.7.7.24). Catalysed by glucose-1-phosphate thymidylyltransferase: UPTC4110_1219.
Step 2: dTDP-glucose <=> dTDP-4-oxo-6-deoxy-D-glucose. dTDP-glucose <=> dTDP-4-oxo-6-deoxy-D-glucose + H2O (R06513, EC 4.2.1.46). Catalysed by dTDP-glucose 4,6-dehydratase: UPTC4110_1220.
Step 3: dTDP-4-oxo-6-deoxy-D-glucose <=> dTDP-4-dehydro-beta-L-rhamnose. Reaction R06514. No gene is listed for this step.
Step 4: dTDP-4-dehydro-beta-L-rhamnose <=> dTDP-L-rhamnose. Reaction R02777. No gene is listed for this step.

Further reactions:
* trans-Anhydromevalonate 5-phosphate <=> Isopentenyl phosphate. trans-Anhydromevalonate 5-phosphate <=> Isopentenyl phosphate + CO2 (R12895, EC 4.1.1.126). Catalysed by flavin prenyltransferase: ubiX (UPTC4110_0762).
* 2-Phosphoglycolate <=> Glycolate. 2-Phosphoglycolate + H2O <=> Glycolate + Orthophosphate (R01334, EC 3.1.3.18). Catalysed by phosphoglycolate phosphatase: UPTC4110_0312, UPTC4110_0382, UPTC4110_0794.
* Glycolate + Oxygen <=> Glyoxylate + Hydrogen peroxide (R00475, EC 1.1.3.15). Catalysed by glycolate dehydrogenase FAD-linked subunit: UPTC4110_1205; glycolate dehydrogenase iron-sulfur subunit: UPTC4110_1115.
* Hydrogen peroxide <=> Oxygen. 2 Hydrogen peroxide <=> Oxygen + 2 H2O (R00009, EC 1.11.1.6). Catalysed by catalase: katA (UPTC4110_0279), UPTC4110_1373.
* Glycine <=> L-Serine. 5,10-Methylenetetrahydrofolate + Glycine + H2O <=> Tetrahydrofolate + L-Serine (R00945, EC 2.1.2.1). Catalysed by glycine hydroxymethyltransferase: glyA (UPTC4110_0492).
* Demethylmenaquinol <=> Menaquinol. Demethylmenaquinol + S-Adenosyl-L-methionine <=> Menaquinol + S-Adenosyl-L-homocysteine (R09736, EC 2.1.1.163). Catalysed by demethylmenaquinone methyltransferase / 2-methoxy-6-polyprenyl-1,4-benzoquinol methylase: ubiE (UPTC4110_1325).
* 4-Hydroxybenzoate + all-trans-Polyprenyl diphosphate <=> 4-Hydroxy-3-polyprenylbenzoate. all-trans-Polyprenyl diphosphate + 4-Hydroxybenzoate <=> 4-Hydroxy-3-polyprenylbenzoate + Diphosphate (R05000, EC 2.5.1.39). Catalysed by 4-hydroxybenzoate polyprenyltransferase: ubiA (UPTC4110_1407).
* 4-Hydroxy-3-polyprenylbenzoate <=> 2-Polyprenylphenol. 2-Polyprenylphenol + CO2 <=> 4-Hydroxy-3-polyprenylbenzoate (R04985, EC 4.1.1.98). Catalysed by 4-hydroxy-3-polyprenylbenzoate decarboxylase: menA (UPTC4110_0786); flavin prenyltransferase: ubiX.
* 2-Methoxy-6-all-trans-polyprenyl-1,4-benzoquinol <=> 5-Methoxy-2-methyl-3-(all-trans-polyprenyl)benzene-1,4-diol. S-Adenosyl-L-methionine + 2-Methoxy-6-all-trans-polyprenyl-1,4-benzoquinol <=> S-Adenosyl-L-homocysteine + 5-Methoxy-2-methyl-3-(all-trans-polyprenyl)benzene-1,4-diol (R09737, EC 2.1.1.201). Catalysed by demethylmenaquinone methyltransferase / 2-methoxy-6-polyprenyl-1,4-benzoquinol methylase: ubiE.
* D-Mannose 6-phosphate <=> D-Mannose 1-phosphate (R01818, EC 5.4.2.8). Catalysed by phosphomannomutase / phosphoglucomutase: UPTC4110_0263.
* Anthraniloyl-CoA <=> 2-Methylquinolin-4-ol. Anthraniloyl-CoA + 2 Malonyl-CoA <=> 2-Methylquinolin-4-ol + 3 CO2 + 3 CoA (R12049, EC 2.3.1.-). Catalysed by acyl carrier protein: acpP1 (UPTC4110_0292).
* Indoleglycerol phosphate <=> Indole. Indoleglycerol phosphate <=> Indole + D-Glyceraldehyde 3-phosphate (R02340, EC 4.2.1.20). Catalysed by tryptophan synthase beta chain: trpB (UPTC4110_1321).
* L-Methionine <=> S-Adenosyl-L-methionine. Orthophosphate + Diphosphate + S-Adenosyl-L-methionine <=> ATP + L-Methionine + H2O (R00177, EC 2.5.1.6). Catalysed by S-adenosylmethionine synthetase: metK (UPTC4110_1029).
* (S)-Malate <=> Oxaloacetate. (S)-Malate + NAD+ <=> Oxaloacetate + NADH + H+ (R00342, EC 1.1.1.37). Catalysed by malate dehydrogenase: mdh (UPTC4110_0837).
* 1-(2-Carboxyphenylamino)-1-deoxy-D-ribulose 5-phosphate <=> Indoleglycerol phosphate. 1-(2-Carboxyphenylamino)-1-deoxy-D-ribulose 5-phosphate <=> Indoleglycerol phosphate + CO2 + H2O (R03508, EC 4.1.1.48). Catalysed by indole-3-glycerol phosphate synthase: UPTC4110_0903.
* Indoleglycerol phosphate <=> L-Tryptophan. L-Serine + Indoleglycerol phosphate <=> L-Tryptophan + D-Glyceraldehyde 3-phosphate + H2O (R02722, EC 4.2.1.20). Catalysed by tryptophan synthase beta chain: trpB.
* Chorismate <=> Prephenate (R01715, EC 5.4.99.5). Catalysed by chorismate mutase / prephenate dehydratase: pheA (UPTC4110_1333).
* Prephenate <=> Phenylpyruvate. Prephenate <=> Phenylpyruvate + H2O + CO2 (R01373, EC 4.2.1.51). Catalysed by chorismate mutase / prephenate dehydratase: pheA.
* Phenylpyruvate <=> L-Phenylalanine. L-Phenylalanine + 2-Oxoglutarate <=> Phenylpyruvate + L-Glutamate (R00694, EC 2.6.1.1, 2.6.1.9). Catalysed by aspartate aminotransferase: aspB (UPTC4110_0592); histidinol-phosphate aminotransferase: hisC.
* 3-Methyl-2-oxobutanoic acid + Acetyl-CoA <=> alpha-Isopropylmalate. alpha-Isopropylmalate + CoA <=> Acetyl-CoA + 3-Methyl-2-oxobutanoic acid + H2O (R01213, EC 2.3.3.13). Catalysed by 2-isopropylmalate synthase: UPTC4110_0788.

This pathway is Biosynthesis of secondary metabolites - Campylobacter lari CCUG 22395.
KEGG pathway clq01110
Class: Pathway map
